Lactobacillus paracollinoides DSM 15502 = JCM 11969 (Tjmoutinho/Lactobacillus): Cysteine and methionine metabolism
Organism: Secundilactobacillus paracollinoides DSM 15502 = JCM 11969
16 reactions and 26 genes.
The model file names no subsystems; reactions are grouped by the subsystem or pathway that their identifiers have in BiGG, VMH, KEGG or MetaCyc, so a group may be only a fragment of its pathway.

reaction | equation | compartment | EC | gene rule | PMID
acetyl-CoA:L-serine O-acetyltransferase | Acetyl-CoA + L-Serine -> CoA + O-Acetyl-L-serine | cytosol | 2.3.1.30 | 1423785_._3_._peg_._3996 | -
Methylthioadenosine methylthioribohydrolase | H2O + 5-Methylthioadenosine <-> Adenine + 5-Methylthio-D-ribose | cytosol | 3.2.2.16, 3.2.2.9 | (1423785_._3_._peg_._3074 or 1423785_._3_._peg_._3075) and (1423785_._3_._peg_._3074 or 1423785_._3_._peg_._3075) | -
S-Adenosyl-L-homocysteine homocysteinylribohydrolase | H2O + S-Adenosyl-homocysteine <-> Adenine + S-Ribosylhomocysteine | cytosol | 3.2.2.9 | (1423785_._3_._peg_._3074 or 1423785_._3_._peg_._3075) and (1423785_._3_._peg_._3074 or 1423785_._3_._peg_._3075) | -
L-Cysteine hydrogen-sulfide-lyase (deaminating; pyruvate-forming) | H2O + L-Cysteine -> NH3 + Pyruvate + H+ + H2S | cytosol | 4.1.99.1, 4.4.1.1, 4.4.1.28 | (1423785_._3_._peg_._2951 or 1423785_._3_._peg_._3994 or 1423785_._3_._peg_._3995) or (1423785_._3_._peg_._3491 or 1423785_._3_._peg_._3492) | -
D-cysteine sulfide-lyase (deaminating; pyruvate-forming) | H2O + D-Cysteine <-> NH3 + Pyruvate + H+ + H2S | cytosol | 4.4.1.15 | 1423785_._3_._peg_._1444 | -
O4-succinyl-L-homoserine:hydrogen sulfide S-(3-amino-3-carboxypropyl)transferase | H2S + O-Succinyl-L-homoserine -> Succinate + Homocysteine | cytosol | 2.5.1.-, 2.5.1.48 | 1423785_._3_._peg_._1680 or 1423785_._3_._peg_._1681 or 1423785_._3_._peg_._2949 | -
5-Methyltetrahydropteroyltri-L-glutamate:L-homocysteine S-methyltransferase | Homocysteine + 5-Methyltetrahydropteroyltri-L-glutamate <-> L-Methionine + Tetrahydropteroyltri-L-glutamate | cytosol | 2.1.1.14 | 1423785_._3_._peg_._1874 or 1423785_._3_._peg_._2826 | -
ATP:L-methionine S-adenosyltransferase | H2O + ATP + L-Methionine -> Phosphate + PPi + S-Adenosyl-L-methionine + H+ | cytosol | 2.5.1.6 | 1423785_._3_._peg_._5 | -
2-keto-4-methylthiobutyrate transamination | L-Glutamate + 4-methylthio 2-oxobutyrate <-> 2-Oxoglutarate + L-Methionine | cytosol | 2.6.1.5, 2.6.1.57 | 1423785_._3_._peg_._2936 or 1423785_._3_._peg_._489 | -
O-acetyl-L-homoserine:hydrogen sulfide S-(3-amino-3-carboxypropyl)transferase | H2S + O-Acetyl-L-homoserine -> Acetate + Homocysteine | cytosol | 2.5.1.49, 4.2.99.10 | 1423785_._3_._peg_._1680 or 1423785_._3_._peg_._1681 or 1423785_._3_._peg_._2949 | -
O-Acetyl-L-homoserine succinate-lyase (adding cysteine) | L-Cysteine + O-Acetyl-L-homoserine <-> Acetate + H+ + Cystathionine | cytosol | 2.5.1.48 | 1423785_._3_._peg_._3489 | -
Acetyl-CoA:L-homoserine O-acetyltransferase | Acetyl-CoA + L-Homoserine -> CoA + O-Acetyl-L-homoserine | cytosol | 2.3.1.31 | 1423785_._3_._peg_._2860 or 1423785_._3_._peg_._2861 or 1423785_._3_._peg_._2862 or 1423785_._3_._peg_._2863 | -
O-acetyl-L-homoserine acetate-lyase (L-homocysteine forming) | H2S2O3 + O-Acetyl-L-homoserine + trdrd -> Acetate + H+ + Sulfite + Homocysteine + trdox | cytosol | - | 1423785_._3_._peg_._1680 or 1423785_._3_._peg_._1681 or 1423785_._3_._peg_._2949 | -
3-Mercaptolactate:NAD+ oxidoreductase | NAD + 3-Mercaptolactate <-> NADH + H+ + Mercaptopyruvate | cytosol | 1.1.1.27 | 1423785_._3_._peg_._2171 or 1423785_._3_._peg_._2891 or 1423785_._3_._peg_._416 | -
Succinyl-CoA:L-homoserine O-succinyltransferase | Succinyl-CoA + L-Homoserine -> CoA + O-Succinyl-L-homoserine | cytosol | 2.3.1.46 | 1423785_._3_._peg_._1128 | -
O-Succinyl-L-homoserine succinate-lyase (deaminating; 2-oxobutanoate-forming) | H2O + O-Succinyl-L-homoserine -> NH3 + Succinate + H+ + 2-Oxobutyrate | cytosol | 2.5.1.48, 4.3.1.- | 1423785_._3_._peg_._3489 | -

Genes: 1423785_._3_._peg_._3996, 1423785_._3_._peg_._3074, 1423785_._3_._peg_._3075, 1423785_._3_._peg_._1680, 1423785_._3_._peg_._1681, 1423785_._3_._peg_._2949, 1423785_._3_._peg_._1874, 1423785_._3_._peg_._2826, 1423785_._3_._peg_._2951, 1423785_._3_._peg_._3994, 1423785_._3_._peg_._3995, 1423785_._3_._peg_._3491, 1423785_._3_._peg_._3492, 1423785_._3_._peg_._1444, 1423785_._3_._peg_._5, 1423785_._3_._peg_._3489, 1423785_._3_._peg_._2860, 1423785_._3_._peg_._2861, 1423785_._3_._peg_._2862, 1423785_._3_._peg_._2863, 1423785_._3_._peg_._2171, 1423785_._3_._peg_._2891, 1423785_._3_._peg_._416, 1423785_._3_._peg_._2936, 1423785_._3_._peg_._489, 1423785_._3_._peg_._1128